Bacteroides sp. 1_1_14 (cgj-tang/MAMBO_MCMC_run): Purine and Pyrimidine Biosynthesis
Organism: Bacteroides sp.
22 reactions and 33 genes.
The model file names no subsystems; reactions are grouped by the subsystem or pathway that their identifiers have in BiGG, VMH, KEGG or MetaCyc, so a group may be only a fragment of its pathway.

- L-aspartate(1-) + GTP + IMP -> N6-(1,2-Dicarboxyethyl)-AMP + GDP + 2 H+ + phosphate in the cytosol. adenylosuccinate synthase (EC 6.3.4.4), encoded by 469585.3.peg.4287.
- N6-(1,2-Dicarboxyethyl)-AMP <-> AMP + Fumarate in the cytosol. adenylsuccinate lyase (EC 4.3.2.2), encoded by 469585.3.peg.1643.
- (S)-2-[5-Amino-1-(5-phospho-D-ribosyl)imidazole-4-carboxamido]succinate <-> 5-Amino-1-(5-Phospho-D-ribosyl)imidazole-4-carboxamide + Fumarate in the cytosol. adenylosuccinate lyase (EC 4.3.2.2), encoded by 469585.3.peg.1643.
- 10-Formyltetrahydrofolate + 5-Amino-1-(5-Phospho-D-ribosyl)imidazole-4-carboxamide <-> 5-Formamido-1-(5-phospho-D-ribosyl)imidazole-4-carboxamide + 5,6,7,8-Tetrahydrofolate in the cytosol. phosphoribosylaminoimidazolecarboxamide formyltransferase (EC 2.1.2.3), encoded by 469585.3.peg.3745 or 469585.3.peg.4146.
- H2O + IMP <-> 5-Formamido-1-(5-phospho-D-ribosyl)imidazole-4-carboxamide in the cytosol. IMP cyclohydrolase (EC 3.5.4.10), encoded by 469585.3.peg.3745.
- (S)-dihydroorotate + Fumarate -> Orotate + Succinate in the cytosol. Fumarate dependent DHORD (EC 1.3.98.1), encoded by 469585.3.peg.2227.
- L-aspartate(1-) + Carbamoyl phosphate -> N-Carbamoyl-L-aspartate + H+ + phosphate in the cytosol. aspartate carbamoyltransferase (EC 2.1.3.2), encoded by 469585.3.peg.2458.
- (S)-dihydroorotate + H2O <-> N-Carbamoyl-L-aspartate + H+ in the cytosol. dihydroorotase (EC 3.5.2.3), encoded by 469585.3.peg.877.
- ATP + L-glutamine + H2O + UTP -> ADP + CTP + L-glutamate(1-) + 2 H+ + phosphate in the cytosol. CTP synthase (glutamine) (EC 6.3.4.2), encoded by 469585.3.peg.4247.
- (S)-dihydroorotate + Ubiquinone-8 -> Orotate + Ubiquinol-8 in the cytosol. dihydoorotic acid dehydrogenase (quinone8) (EC 1.3.5.2), encoded by (0000000.0.peg.2112 and 0000000.0.peg.2113 and 0000000.0.peg.2114) or 0000000.0.peg.2227.
- (S)-dihydroorotate + Menaquinone 8 -> Menaquinol 8 + Orotate in the cytosol. dihydroorotic acid (menaquinone-8) (EC 1.3.5.2), encoded by 469585.3.peg.2112 and 469585.3.peg.2113 and 469585.3.peg.2114.
- (S)-dihydroorotate + O2 -> Hydrogen peroxide + Orotate in the cytosol. (S)-Dihydroorotateoxygen oxidoreductase (EC 1.3.3.1), encoded by (0000000.0.peg.2112 and 0000000.0.peg.2113 and 0000000.0.peg.2114) or 0000000.0.peg.2227.
- ATP + Formate + N1-(5-Phospho-D-ribosyl)glycinamide -> ADP + N2-Formyl-N1-(5-phospho-D-ribosyl)glycinamide + H+ + phosphate in the cytosol. GAR transformylase-T (EC 2.1.2.-), encoded by 0000000.0.peg.2416.
- ATP + N2-Formyl-N1-(5-phospho-D-ribosyl)glycinamide + L-glutamine + H2O -> ADP + 2-(Formamido)-N1-(5-phospho-D-ribosyl)acetamidine + L-glutamate(1-) + H+ + phosphate in the cytosol. phosphoribosylformylglycinamidine synthase (EC 1.1.1.21), encoded by 469585.3.peg.4409.
- ATP + 2-(Formamido)-N1-(5-phospho-D-ribosyl)acetamidine -> ADP + 5-amino-1-(5-phospho-D-ribosyl)imidazole + 2 H+ + phosphate in the cytosol. phosphoribosylaminoimidazole synthase (EC 6.3.3.1), encoded by 469585.3.peg.51.
- L-glutamine + H2O + 5-Phospho-alpha-D-ribose 1-diphosphate -> L-glutamate(1-) + Diphosphate + 5-Phospho-beta-D-ribosylamine in the cytosol. glutamine phosphoribosyldiphosphate amidotransferase (EC 2.4.2.14), encoded by 469585.3.peg.1285 or 469585.3.peg.4202.
- H2O + IMP + NAD+ -> H+ + NADH + Xanthosine 5'-phosphate in the cytosol. IMP dehydrogenase (EC 1.1.1.205), encoded by 469585.3.peg.1617.
- ATP + L-glutamine + H2O + Xanthosine 5'-phosphate -> AMP + L-glutamate(1-) + GMP + 2 H+ + Diphosphate in the cytosol. GMP synthase (EC 6.3.5.2), encoded by 469585.3.peg.110 or 469585.3.peg.1550 or 469585.3.peg.4884.
- dATP + GMP <-> dADP + GDP in the cytosol. guanylate kinase (GMPdATP) (EC 2.7.4.8), encoded by 0000000.0.peg.1992.
- H+ + Orotidine 5'-phosphate -> CO2 + UMP in the cytosol. orotidine-5'-phosphate decarboxylase (EC 4.1.1.23), encoded by 469585.3.peg.49.
- 5-amino-1-(5-phospho-D-ribosyl)imidazole-4-carboxylate + L-aspartate(1-) + ATP -> (S)-2-[5-Amino-1-(5-phospho-D-ribosyl)imidazole-4-carboxamido]succinate + ADP + H+ + phosphate in the cytosol. phosphoribosylaminoimidazolesuccinocarboxamide synthase (EC 6.3.2.6), encoded by 469585.3.peg.57.
- alpha-D-Ribose 5-phosphate + uracil <-> H2O + Pseudouridine 5-phosphate in the cytosol. yUMP synthetase (EC 4.2.1.70), encoded by (0000000.0.peg.1644 and 0000000.0.peg.2292 and 0000000.0.peg.358 and 0000000.0.peg.3642) or (0000000.0.peg.3824 and 0000000.0.peg.81).

Genes: 469585.3.peg.1643, 469585.3.peg.4287, 469585.3.peg.3745, 469585.3.peg.4146, 469585.3.peg.2458, 469585.3.peg.4247, 0000000.0.peg.2112, 0000000.0.peg.2113, 0000000.0.peg.2114, 0000000.0.peg.2227, 469585.3.peg.2112, 469585.3.peg.2113, 469585.3.peg.2114, 469585.3.peg.2227, 469585.3.peg.877, 0000000.0.peg.2416, 0000000.0.peg.1992, 469585.3.peg.1285, 469585.3.peg.4202, 469585.3.peg.110, 469585.3.peg.1550, 469585.3.peg.4884, 469585.3.peg.1617, 469585.3.peg.49, 469585.3.peg.51, 469585.3.peg.57, 469585.3.peg.4409, 0000000.0.peg.1644, 0000000.0.peg.2292, 0000000.0.peg.358, 0000000.0.peg.3642, 0000000.0.peg.3824, 0000000.0.peg.81